# Phenazine biosynthesis - Burkholderia thailandensis 2002721723
KEGG pathway btq00405
Organism: Burkholderia thailandensis 2002721723 (Prokaryotes > Bacteria > Betaproteobacteria > Burkholderia)
The steps and any description are KEGG's general ones. This genome's genes are matched to them by orthology.
Class: Metabolism > Biosynthesis of other secondary metabolites

## Reactions
  (2-Aminobenzoyl)acetyl-CoA => (2-Aminobenzoyl)acetate. (2-Aminobenzoyl)acetyl-CoA + H2O <=> (2-Aminobenzoyl)acetate + CoA (R11542, EC 3.1.2.32). Catalysed by 2-aminobenzoylacetyl-CoA thioesterase: BTQ_5214.
  Chorismate => Anthranilate. Chorismate + L-Glutamine <=> Anthranilate + Pyruvate + L-Glutamate (R00986, EC 4.1.3.27). Catalysed by anthranilate synthase component I: trpE (BTQ_2845); anthranilate synthase component II: BTQ_2846.
